Alanine, aspartate and glutamate metabolism in Lactobacillus reuteri (strain JCM 1112)
Subsystem of Path2Models BMID000000141335, a genome-scale metabolic model of Lactobacillus reuteri (strain JCM 1112). It holds 23 reactions and 45 genes.
The model assigns no subsystems; reactions are grouped by the KEGG pathway of their KEGG reaction, so a group may be only a fragment of its pathway. Arrows are two-way because the pipeline did not curate directions.

reaction | equation | compartment | EC | gene rule | PMID
5-phosphoribosylamine:diphosphate phospho-alpha-D-ribosyltransferase (glutamate-amidating) | H2O + L-glutamine zwitterion + 5-phosphoribosyl diphosphate <-> diphosphate(3-) + 5-phosphonato-D-ribosylaminium(1-) + L-glutamate | intracellular | 2.4.2.14 | LAR_0135 or MetaCyc_GHNR_137_MONOMER | -
hydrogen-carbonate:L-glutamine amido-ligase (ADP-forming, carbamate-phosphorylating) | H2O + 2 ATP + L-glutamine zwitterion + bicarbonate <-> 2 H(+) + carbamoyl phosphate(2-) + 2 ADP + L-glutamate + phosphate | intracellular | 6.3.5.5 | LAR_0080 or LAR_0081 or LAR_0876 or LAR_0877 or MetaCyc_GHNR_82_MONOMER or MetaCyc_GHNR_83_MONOMER or MetaCyc_GHNR_923_MONOMER or MetaCyc_GHNR_924_MONOMER | -
carbamoyl-phosphate:L-aspartate carbamoyltransferase | H(+) + N-carbamoyl-L-aspartate(2-) + phosphate <-> carbamoyl phosphate(2-) + L-aspartate(1-) | intracellular | 2.1.3.2 | LAR_0117 or MetaCyc_GHNR_119_MONOMER | -
IMP:L-aspartate ligase (GDP-forming) | H(+) + IMP(2-) + L-aspartate(1-) + GTP <-> 2 H(+) + GDP(2-) + N(6)-(1,2-dicarboxylatoethyl)-AMP(4-) + phosphate | intracellular | 6.3.4.4 | LAR_0066 or MetaCyc_GHNR_68_MONOMER | -
N6-(1,2-dicarboxyethyl)AMP AMP-lyase (fumarate-forming) | AMP + fumarate(2-) <-> N(6)-(1,2-dicarboxylatoethyl)-AMP(4-) | intracellular | 4.3.2.2 | LAR_0130 or MetaCyc_GHNR_132_MONOMER | -
L-aspartate:ammonia ligase (AMP-forming) | H(+) + diphosphate(3-) + AMP + L-asparagine zwitterion <-> NH4(+) + ATP + L-aspartate(1-) | intracellular | 6.3.1.1, 6.3.5.4 | LAR_1767 or LAR_1782 or LAR_1814 or MetaCyc_GHNR_1848_MONOMER or MetaCyc_GHNR_1895_MONOMER | -
L-aspartate:L-glutamine amido-ligase (AMP-forming) | H2O + ATP + L-glutamine zwitterion + L-aspartate(1-) <-> H(+) + diphosphate(3-) + AMP + L-asparagine zwitterion + L-glutamate | intracellular | 6.3.5.4 | LAR_1814 or LAR_1767 or LAR_1782 or MetaCyc_GHNR_1848_MONOMER or MetaCyc_GHNR_1895_MONOMER | -
L-Asparagine amidohydrolase | NH4(+) + L-aspartate(1-) <-> L-asparagine zwitterion + H2O | intracellular | 3.5.1.1, 3.5.1.38, 3.5.5.4 | LAR_1782 or LAR_1767 or LAR_1814 or MetaCyc_GHNR_1863_MONOMER | -
4-aminobutanoate:2-oxoglutarate aminotransferase | 4-oxobutanoate + L-glutamate <-> 4-aminobutanoate + 2-oxoglutarate | intracellular | 2.6.1.19 | LAR_0189 or MetaCyc_GHNR_198_MONOMER | -
4-aminobutyrate transaminase (pyruvate dependent) | 4-oxobutanoate + L-alanine zwitterion <-> 4-aminobutanoate + pyruvate | intracellular | 2.6.1.-, 2.6.1.96 | LAR_0189 | -
L-glutamate:NAD+ oxidoreductase (transaminating) | H(+) + NADH(2-) + 2-oxoglutarate + L-glutamine zwitterion <-> NAD(+) + 2 L-glutamate | intracellular | 1.4.1.14 | LAR_1814 | -
L-Glutamate:ammonia ligase (ADP-forming) | H(+) + L-glutamine zwitterion + ADP + phosphate <-> NH4(+) + ATP + L-glutamate | intracellular | 6.3.1.2 | LAR_1135 or LAR_0237 or LAR_1188 or MetaCyc_GHNR_1196_MONOMER | -
L-Glutamine amidohydrolase | H2O + L-glutamine zwitterion <-> NH4(+) + L-glutamate | intracellular | 1.4.1.13, 1.4.7.1, 3.5.1.2, 3.5.1.38, 4.3.3.6, 6.3.5.4, 6.3.5.5 | LAR_0237 or LAR_1188 or LAR_1135 or MetaCyc_GHNR_82_MONOMER or MetaCyc_GHNR_83_MONOMER or MetaCyc_GHNR_247_MONOMER or MetaCyc_GHNR_923_MONOMER or MetaCyc_GHNR_924_MONOMER or MetaCyc_GHNR_1249_MONOMER or MetaCyc_GHNR_1848_MONOMER or MetaCyc_GHNR_1895_MONOMER | -
L-glutamine:D-fructose-6-phosphate isomerase (deaminating) | L-glutamine zwitterion + beta-D-fructofuranose 6-phosphate(2-) <-> 2-ammonio-2-deoxy-D-glucopyranose 6-phosphate(1-) + L-glutamate | intracellular | 2.6.1.16 | LAR_0405 or LAR_0198 or LAR_0980 or MetaCyc_GHNR_425_MONOMER | -
L-Glutamate:NADP+ oxidoreductase (transaminating) | H(+) + 2-oxoglutarate + L-glutamine zwitterion + NADPH <-> NADP(+) + 2 L-glutamate | intracellular | 1.4.1.13 | LAR_1814 | -
L-Aspartate:2-oxoglutarate aminotransferase | oxaloacetate + L-glutamate <-> 2-oxoglutarate + L-aspartate(1-) | intracellular | 2.6.1.1 | MetaCyc_GHNR_644_MONOMER | -
L-Glutamate:NADP+ oxidoreductase (deaminating) | H2O + NADP(+) + L-glutamate <-> H(+) + NH4(+) + 2-oxoglutarate + NADPH | intracellular | 1.4.1.13, 1.4.1.2, 1.4.1.3, 1.4.1.4 | MetaCyc_GHNR_1305_MONOMER | -
Carbon-dioxide:ammonia ligase (ADP-forming,carbamate-phosphorylating) | 3 H(+) + carbamoyl phosphate(2-) + 2 ADP + phosphate <-> CO(2) + NH4(+) + H2O + 2 ATP | intracellular | 6.3.4.16 | LAR_0420 or MetaCyc_GHNR_82_MONOMER or MetaCyc_GHNR_83_MONOMER or MetaCyc_GHNR_923_MONOMER or MetaCyc_GHNR_924_MONOMER | -
aspartate racemase | D-aspartate(1-) <-> L-aspartate(1-) | intracellular | 5.1.1.13 | LAR_0270 or MetaCyc_GHNR_288_MONOMER | -
L-Citrulline:L-aspartate ligase (AMP-forming) | H(+) + diphosphate(3-) + AMP + (N(omega)-L-arginino)succinate(1-) <-> L-citrulline zwitterion + ATP + L-aspartate(1-) | intracellular | 6.3.4.5 | LAR_0702 or MetaCyc_GHNR_749_MONOMER | -
Succinate-semialdehyde:NADP+ oxidoreductase | 2 H(+) + succinate(2-) + NADPH <-> 4-oxobutanoate + H2O + NADP(+) | intracellular | 1.2.1.16, 1.2.1.79 | LAR_0033 or MetaCyc_GHNR_35_MONOMER | -
Succinate-semialdehyde:NAD+ oxidoreductase | 2 H(+) + NADH(2-) + succinate(2-) <-> 4-oxobutanoate + H2O + NAD(+) | intracellular | 1.2.1.16, 1.2.1.24 | LAR_0033 | -
2-(Nomega-L-arginino)succinate arginine-lyase (fumarate-forming) | L-argininium(1+) + fumarate(2-) <-> (N(omega)-L-arginino)succinate(1-) | intracellular | 4.3.2.1 | LAR_0703 or MetaCyc_GHNR_750_MONOMER | -

Genes: LAR_0135, MetaCyc_GHNR_137_MONOMER, LAR_0130, MetaCyc_GHNR_132_MONOMER, LAR_0066, MetaCyc_GHNR_68_MONOMER, LAR_0080, LAR_0081, LAR_0876, LAR_0877, MetaCyc_GHNR_82_MONOMER, MetaCyc_GHNR_83_MONOMER, MetaCyc_GHNR_923_MONOMER, MetaCyc_GHNR_924_MONOMER, LAR_0117, MetaCyc_GHNR_119_MONOMER, LAR_1767, LAR_1782, LAR_1814, MetaCyc_GHNR_1848_MONOMER, MetaCyc_GHNR_1895_MONOMER, MetaCyc_GHNR_1863_MONOMER, LAR_0270, MetaCyc_GHNR_288_MONOMER, LAR_0702, MetaCyc_GHNR_749_MONOMER, LAR_0703, MetaCyc_GHNR_750_MONOMER, LAR_0033, MetaCyc_GHNR_35_MONOMER, LAR_0189, MetaCyc_GHNR_198_MONOMER, LAR_1135, LAR_0237, LAR_1188, MetaCyc_GHNR_1196_MONOMER, MetaCyc_GHNR_247_MONOMER, MetaCyc_GHNR_1249_MONOMER, LAR_0405, LAR_0198, LAR_0980, MetaCyc_GHNR_425_MONOMER, LAR_0420, MetaCyc_GHNR_644_MONOMER, MetaCyc_GHNR_1305_MONOMER